Aliivibrio_sp_A13_bc59_testmultiplegenomes (TheMEMOLab/SalmonMicrobialGenomeAtlas_SMGA), a genome-scale metabolic model of an organism or community that the file does not name: subsystems with one or two reactions
The model file names no subsystems; reactions are grouped by the subsystem or pathway that their identifiers have in BiGG, VMH, KEGG or MetaCyc, so a group may be only a fragment of its pathway.

- H2O + Diphosphate -> H+ + 2 Phosphate in the cytosol. diphosphate phosphohydrolase (EC 3.6.1.1), encoded by Aliivibrio_sp._A13_bc59__testmultiplegenomes.RAST.CDS.4239.
Subsystem: (aminomethyl)phosphonate degradation

- H+ + NAD+ + 2 Fe2+ <-> NADH + 2 Iron (Fe3+) in the cytosol. Fe2 plus NAD plus oxidoreductase (EC 1.16.1.7), encoded by unknown gene.
Subsystem: iron reduction and absorption

- Pyruvate + NAD+ + CoA -> CO2 + NADH + Acetyl-CoA in the cytosol. pyruvate NAD plus 2 oxidoreductase CoA acetylating (EC 1.2.1.-, 1.2.1.M10, 1.2.4.1), encoded by Aliivibrio_sp._A13_bc59__testmultiplegenomes.RAST.CDS.2045 or Aliivibrio_sp._A13_bc59__testmultiplegenomes.RAST.CDS.2718 or Aliivibrio_sp._A13_bc59__testmultiplegenomes.RAST.CDS.2720 or Aliivibrio_sp._A13_bc59__testmultiplegenomes.RAST.CDS.2719.
Subsystem: pyruvate fermentation to acetate and lactate I

- Phosphate + Acetyl-CoA <-> CoA + Acetyl phosphate in the cytosol. acetyl CoA phosphate acetyltransferase (EC 2.3.1.8), encoded by Aliivibrio_sp._A13_bc59__testmultiplegenomes.RAST.CDS.409.
- ATP + Acetate <-> ADP + Acetyl phosphate in the cytosol. ATP acetate phosphotransferase (EC 2.7.2.1, 2.7.2.15), encoded by Aliivibrio_sp._A13_bc59__testmultiplegenomes.RAST.CDS.2866 or Aliivibrio_sp._A13_bc59__testmultiplegenomes.RAST.CDS.410.
Subsystem: Taurine and hypotaurine metabolism

- O2 + Hydrogen peroxide -> 2 H+ + 2 Superoxide anion in the cytosol. superoxide superoxide oxidoreductase (EC 1.15.1.1), encoded by Aliivibrio_sp._A13_bc59__testmultiplegenomes.RAST.CDS.503.
Subsystem: superoxide radicals degradation

- L-Alanine <-> D-Alanine in the cytosol. alanine racemase (EC 5.1.1.1), encoded by Aliivibrio_sp._A13_bc59__testmultiplegenomes.RAST.CDS.2606 or Aliivibrio_sp._A13_bc59__testmultiplegenomes.RAST.CDS.1226.
- ATP + 2 D-Alanine -> H+ + ADP + Phosphate + D-Alanyl-D-alanine in the cytosol. D alanine D alanine ligase ADP forming (EC 6.3.2.4), encoded by Aliivibrio_sp._A13_bc59__testmultiplegenomes.RAST.CDS.4124.
Subsystem: D-Alanine metabolism

- H+ + FAD + Succinate -> Fumarate + FADH2 in the cytosol. Succinate acceptor oxidoreductase (EC 1.3.99.1), encoded by Aliivibrio_sp._A13_bc59__testmultiplegenomes.RAST.CDS.393 or Aliivibrio_sp._A13_bc59__testmultiplegenomes.RAST.CDS.392 or Aliivibrio_sp._A13_bc59__testmultiplegenomes.RAST.CDS.2082 or Aliivibrio_sp._A13_bc59__testmultiplegenomes.RAST.CDS.2083.
- NADPH + Propenoyl-CoA <-> NADP+ + Propanoyl-CoA in the cytosol. propanoyl CoA NADP plus 2 oxidoreductase (EC 1.3.1.-, 1.3.1.84), encoded by Aliivibrio_sp._A13_bc59__testmultiplegenomes.RAST.CDS.2343.
Subsystem: Carbon fixation pathways in prokaryotes

- H2O + L-Tryptophan -> Pyruvate + Ammonium + Indole in the cytosol. L tryptophan indole lyase deaminating pyruvate forming (EC 4.1.99.1), encoded by Aliivibrio_sp._A13_bc59__testmultiplegenomes.RAST.CDS.1168.
- 2 Amino 3 carboxymuconate semialdehyde -> H2O + Quinolinate in the cytosol. R04293, encoded by unknown gene.
Subsystem: Tryptophan metabolism

- NADP+ + D-Glucose 6-phosphate -> H+ + NADPH + 6-phospho-D-glucono-1,5-lactone in the cytosol. D glucose 6 phosphate NADP plus 1 oxidoreductase (EC 1.1.1.363, 1.1.1.49), encoded by Aliivibrio_sp._A13_bc59__testmultiplegenomes.RAST.CDS.4185.
Subsystem: pentose phosphate pathway (oxidative branch) I

- 2 H+ + NADH + Beta-Alanine <-> H2O + NAD+ + Beta-Aminopropion aldehyde in the cytosol. 3 aminopropanal NAD plus oxidoreductase (EC 1.2.1.-, 1.2.1.19, 1.2.1.3), encoded by Aliivibrio_sp._A13_bc59__testmultiplegenomes.RAST.CDS.1416 or Aliivibrio_sp._A13_bc59__testmultiplegenomes.RAST.CDS.683.
- ATP + Beta-Alanine + pant_R -> 2 H+ + Diphosphate + AMP + pnto_R in the cytosol. Pantoate beta alanine ligase AMP forming (EC 6.3.2.1), encoded by Aliivibrio_sp._A13_bc59__testmultiplegenomes.RAST.CDS.2728.
Subsystem: beta-Alanine metabolism

- Phosphoenolpyruvate + Dihydroxyacetone <-> Pyruvate + Dihydroxyacetone phosphate in the cytosol. Phosphoenolpyruvate glycerone phosphotransferase (EC 2.7.1.121), encoded by Aliivibrio_sp._A13_bc59__testmultiplegenomes.RAST.CDS.1648.
Subsystem: glycerol degradation V

- H2O + 1D-myo-Inositol 1-phosphate -> Phosphate + Myo-Inositol in the cytosol. 1D myo Inositol 1 phosphate phosphohydrolase (EC 3.1.3.25), encoded by Aliivibrio_sp._A13_bc59__testmultiplegenomes.RAST.CDS.170.
- H2O + 1D-myo-Inositol 4-phosphate -> Phosphate + Myo-Inositol in the cytosol. 1D myo Inositol 4 phosphate phosphohydrolase (EC 3.1.3.25), encoded by Aliivibrio_sp._A13_bc59__testmultiplegenomes.RAST.CDS.170.
Subsystem: Inositol phosphate metabolism

- ATP + CoA + Acetoacetate -> H+ + Diphosphate + AMP + Acetoacetyl-CoA in the cytosol. Acetoacetate CoA ligase AMP forming (EC 6.2.1.16), encoded by Aliivibrio_sp._A13_bc59__testmultiplegenomes.RAST.CDS.2004 or Aliivibrio_sp._A13_bc59__testmultiplegenomes.RAST.CDS.1445 or Aliivibrio_sp._A13_bc59__testmultiplegenomes.RAST.CDS.92 or Aliivibrio_sp._A13_bc59__testmultiplegenomes.RAST.CDS.1997.
Subsystem: Butanoate metabolism

- D-Arabinose 5-phosphate <-> D-Ribulose 5-phosphate in the cytosol. D arabinose 5 phosphate aldose ketose isomerase (EC 5.3.1.13), encoded by Aliivibrio_sp._A13_bc59__testmultiplegenomes.RAST.CDS.1916.
Subsystem: superpathway of (Kdo)2-lipid A biosynthesis

- ATP + Sedoheptulose 7-phosphate -> H+ + ADP + Sedoheptulose 1,7-bisphosphate in the cytosol. ATP Sedoheptulose 7 phosphate 1 phosphotransferase (EC 2.7.1.11), encoded by Aliivibrio_sp._A13_bc59__testmultiplegenomes.RAST.CDS.2086.
Subsystem: sedoheptulose bisphosphate bypass

- Pyruvate + L-Aspartate 4-semialdehyde -> 2 H2O + H+ + 2,3-Dihydrodipicolinate in the cytosol. L Aspartate 4 semialdehyde hydro lyase adding pyruvate and cyclizing (EC 4.2.1.52), encoded by Aliivibrio_sp._A13_bc59__testmultiplegenomes.RAST.CDS.1671.
Subsystem: L-lysine biosynthesis I

- H2O + 4-nitrophenyl phosphate(2-) -> Phosphate + 4-Nitrophenol in the cytosol. 4 Nitrophenyl phosphate phosphohydrolase (EC 3.1.3.1, 3.1.3.2, 3.1.3.41), encoded by Aliivibrio_sp._A13_bc59__testmultiplegenomes.RAST.CDS.674 or Aliivibrio_sp._A13_bc59__testmultiplegenomes.RAST.CDS.1069.
Subsystem: Aminobenzoate degradation

- H2O + Isochorismate -> Pyruvate + 2,3-Dihydro-2,3-dihydroxybenzoate in the cytosol. Isochorismate pyruvate hydrolase (EC 3.3.2.1), encoded by Aliivibrio_sp._A13_bc59__testmultiplegenomes.RAST.CDS.4082 or Aliivibrio_sp._A13_bc59__testmultiplegenomes.RAST.CDS.4021 or Aliivibrio_sp._A13_bc59__testmultiplegenomes.RAST.CDS.3415 or Aliivibrio_sp._A13_bc59__testmultiplegenomes.RAST.CDS.4081.
Subsystem: Biosynthesis of siderophore group nonribosomal peptides

- L-Glutamate + L-3-Cyanoalanine <-> H2O + Gamma-Glutamyl-beta-cyanoalanine in the cytosol. 5 Glutamyl peptide amino acid 5 glutamyltransferase (EC 2.3.2.2), encoded by Aliivibrio_sp._A13_bc59__testmultiplegenomes.RAST.CDS.3154.
Subsystem: Cyanoamino acid metabolism

- NAD+ + 2-Deoxy-D-gluconate <-> H+ + NADH + 3-Dehydro-2-deoxy-D-gluconate in the cytosol. R04049 (EC 1.1.1.125), encoded by Aliivibrio_sp._A13_bc59__testmultiplegenomes.RAST.CDS.3395.
Subsystem: 2-deoxy-D-glucose 6-phosphate degradation

- 5cm2hmu <-> 5c2o3ed in the cytosol. 5 Carboxymethyl 2 hydroxymuconate delta2 delta4 2 oxo delta3 isomerase (EC 5.3.3.10), encoded by Aliivibrio_sp._A13_bc59__testmultiplegenomes.RAST.CDS.2516.
Subsystem: Tyrosine metabolism

- Isopentenyl diphosphate + Farnesyl diphosphate -> H+ + Diphosphate + Trans,trans,cis-Geranylgeranyl diphosphate in the cytosol. Farnesyl diphosphate Isopentenyl diphosphate farnesyl cistransferase (EC 2.5.1.-), encoded by Aliivibrio_sp._A13_bc59__testmultiplegenomes.RAST.CDS.1711.
Subsystem: rubber biosynthesis

- ATP + Formate + N1-(5-Phospho-D-ribosyl)glycinamide -> H+ + ADP + Phosphate + N2-Formyl-N1-(5-phospho-D-ribosyl)glycinamide in the cytosol. glycinamide ribonucleotide transformylase (EC 2.1.2.-), encoded by Aliivibrio_sp._A13_bc59__testmultiplegenomes.RAST.CDS.1142.
Subsystem: superpathway of purine nucleotides de novo biosynthesis II

- NADP+ + Hydroxymethylglutathione <-> H+ + NADPH + S-Formylglutathione in the cytosol. S hydroxymethylglutathione NADP plus oxidoreductase (EC 1.1.1.284), encoded by Aliivibrio_sp._A13_bc59__testmultiplegenomes.RAST.CDS.205 or Aliivibrio_sp._A13_bc59__testmultiplegenomes.RAST.CDS.201.
Subsystem: formaldehyde oxidation II (glutathione-dependent)

- S-Adenosyl-L-methionine + Uroporphyrinogen III <-> H+ + S-Adenosyl-L-homocysteine + pre1 in the cytosol. S adenosyl L methionine uroporphyrinogen III C methyltransferase (EC 2.1.1.107), encoded by Aliivibrio_sp._A13_bc59__testmultiplegenomes.RAST.CDS.348.
- S-Adenosyl-L-methionine + pre1 <-> S-Adenosyl-L-homocysteine + Dihydrosirohydrochlorin in the cytosol. S adenosyl L methionine precorrin 1 C methyltransferase (EC 2.1.1.107), encoded by Aliivibrio_sp._A13_bc59__testmultiplegenomes.RAST.CDS.348.
Subsystem: adenosylcobalamin biosynthesis II (aerobic)

- Isopentenyl diphosphate + Geranylgeranyl diphosphate -> H+ + Diphosphate + All trans Pentaprenyl diphosphate in the cytosol. geranylgeranyl diphosphate isopentenyl diphosphate transtransferase (EC 2.5.1.81), encoded by Aliivibrio_sp._A13_bc59__testmultiplegenomes.RAST.CDS.2584.
Subsystem: ophiobolin F biosynthesis

- D-Glucose [extracellular space] + H+ [extracellular space] -> H+ [cytosol] + D-Glucose [cytosol]. D glucose transport in via proton symport, encoded by Aliivibrio_sp._A13_bc59__testmultiplegenomes.RAST.CDS.3269.
Subsystem: 1,3-propanediol biosynthesis (engineered)

- Glycerol [cytosol] <-> Glycerol [extracellular space]. RXN0 1683cemaizeexpGLYCEROL, encoded by Aliivibrio_sp._A13_bc59__testmultiplegenomes.RAST.CDS.3567.
Subsystem: glycerol degradation I

- ATP + CoA + Tetradecanoate (n-C14:0) -> H+ + Diphosphate + AMP + Tetradecanoyl-CoA (n-C14:0CoA) in the cytosol. acyl coenzyme A ligase (EC 6.2.1.3), encoded by Aliivibrio_sp._A13_bc59__testmultiplegenomes.RAST.CDS.2004 or Aliivibrio_sp._A13_bc59__testmultiplegenomes.RAST.CDS.1445 or Aliivibrio_sp._A13_bc59__testmultiplegenomes.RAST.CDS.92 or Aliivibrio_sp._A13_bc59__testmultiplegenomes.RAST.CDS.1997.
- ATP + CoA + Octadecanoate (n-C18:0) -> H+ + Diphosphate + AMP + Stearoyl-CoA (n-C18:0CoA) in the cytosol. acyl coenzyme A ligase (EC 6.2.1.3), encoded by Aliivibrio_sp._A13_bc59__testmultiplegenomes.RAST.CDS.1445 or Aliivibrio_sp._A13_bc59__testmultiplegenomes.RAST.CDS.2004 or Aliivibrio_sp._A13_bc59__testmultiplegenomes.RAST.CDS.1997 or Aliivibrio_sp._A13_bc59__testmultiplegenomes.RAST.CDS.92.
Subsystem: long-chain fatty acid activation

- S-Ribosyl-L-homocysteine -> 4,5-dihydroxy-2,3-pentanedione + L-Homocysteine in the cytosol. S ribosylhomocysteine lyase (EC 4.4.1.21), encoded by Aliivibrio_sp._A13_bc59__testmultiplegenomes.RAST.CDS.107.
Subsystem: S-adenosyl-L-methionine cycle I

- ATP + ACP + Decanoate (n-C10:0) -> H+ + Diphosphate + AMP + Decanoyl-ACP (n-C10:0ACP) in the cytosol. acyl acyl carrier protein synthetase n C10 0 (EC 6.2.1.20), encoded by Aliivibrio_sp._A13_bc59__testmultiplegenomes.RAST.CDS.1403 or (Aliivibrio_sp._A13_bc59__testmultiplegenomes.RAST.CDS.1474 or Aliivibrio_sp._A13_bc59__testmultiplegenomes.RAST.CDS.419 or Aliivibrio_sp._A13_bc59__testmultiplegenomes.RAST.CDS.420).
Subsystem: 9-decynoate biosynthesis

- UDP-N-acetyl-D-glucosamine + Undecaprenyl phosphate <-> UMP + Undecaprenyl diphospho N-acetyl-glucosamine in the cytosol. UDP N acetyl D glucosamine undecaprenyl phosphate N acetyl D glucosamine phosphotransferase (EC 2.7.8.33), encoded by Aliivibrio_sp._A13_bc59__testmultiplegenomes.RAST.CDS.2486.
Subsystem: enterobacterial common antigen biosynthesis

- L-Ascorbate [extracellular space] + Phosphoenolpyruvate [cytosol] <-> Pyruvate [cytosol] + L-ascorbate-6-phosphate [cytosol]. RXN0 2461cp, encoded by Aliivibrio_sp._A13_bc59__testmultiplegenomes.RAST.CDS.2915.
Subsystem: L-ascorbate degradation I (bacterial, anaerobic)

- ADP [cytosol] + Phosphate [cytosol] + 4 H+ [extracellular space] <-> ATP [cytosol] + H2O [cytosol] + 3 H+ [cytosol]. F1 ATPase (EC 3.6.3.14, 7.1.2.2), encoded by Aliivibrio_sp._A13_bc59__testmultiplegenomes.RAST.CDS.2313 or Aliivibrio_sp._A13_bc59__testmultiplegenomes.RAST.CDS.2314 or (Aliivibrio_sp._A13_bc59__testmultiplegenomes.RAST.CDS.2309 and Aliivibrio_sp._A13_bc59__testmultiplegenomes.RAST.CDS.2312 and Aliivibrio_sp._A13_bc59__testmultiplegenomes.RAST.CDS.2308 and Aliivibrio_sp._A13_bc59__testmultiplegenomes.RAST.CDS.2311 and Aliivibrio_sp._A13_bc59__testmultiplegenomes.RAST.CDS.2310 and Aliivibrio_sp._A13_bc59__testmultiplegenomes.RAST.CDS.2316) or Aliivibrio_sp._A13_bc59__testmultiplegenomes.RAST.CDS.2315.
Subsystem: ATP biosynthesis

- dhor_S + Ubiquinone-8 -> Orotate + Ubiquinol-8 in the cytosol. S dihydroorotate quinone oxidoreductase (EC 1.3.3.1, 1.3.5.2), encoded by Aliivibrio_sp._A13_bc59__testmultiplegenomes.RAST.CDS.916.
Subsystem: superpathway of histidine, purine, and pyrimidine biosynthesis

- H2O + Dodecanoyl-CoA (n-C12:0CoA) -> H+ + CoA + Dodecanoate (n-C12:0) in the cytosol. lauroyl CoA hydrolase (EC 3.1.2.2), encoded by Aliivibrio_sp._A13_bc59__testmultiplegenomes.RAST.CDS.1257.
Subsystem: sporopollenin precursors biosynthesis

- H2O + Stearoyl-CoA (n-C18:0CoA) -> H+ + CoA + Octadecanoate (n-C18:0) in the cytosol. Stearoyl CoA hydrolase (EC 3.1.2.2), encoded by Aliivibrio_sp._A13_bc59__testmultiplegenomes.RAST.CDS.1257.
Subsystem: Biosynthesis of unsaturated fatty acids

- Glycerol 3-phosphate + Ubiquinone-8 -> Dihydroxyacetone phosphate + Ubiquinol-8 in the cytosol. sn glycerol 3 phosphate ubiquinone 8 oxidoreductase (EC 1.1.5.3, 1.1.99.5), encoded by Aliivibrio_sp._A13_bc59__testmultiplegenomes.RAST.CDS.3570 or Aliivibrio_sp._A13_bc59__testmultiplegenomes.RAST.CDS.3575 or (Aliivibrio_sp._A13_bc59__testmultiplegenomes.RAST.CDS.3576 and Aliivibrio_sp._A13_bc59__testmultiplegenomes.RAST.CDS.3577).
- Glycerol 3-phosphate + 2-Demethylmenaquinone 8 -> Dihydroxyacetone phosphate + 2-Demethylmenaquinol 8 in the cytosol. anaerobic glycerol 3 phosphate dehydrogenase (EC 1.1.5.3, 1.1.99.5), encoded by Aliivibrio_sp._A13_bc59__testmultiplegenomes.RAST.CDS.3570 or (Aliivibrio_sp._A13_bc59__testmultiplegenomes.RAST.CDS.3576 and Aliivibrio_sp._A13_bc59__testmultiplegenomes.RAST.CDS.3577).
Subsystem: glycerol-3-phosphate to cytochrome bo oxidase electron transfer

- 3 H+ + ADP-L-glycero-D-manno-heptose + KDO(2)-lipid (A) <-> ADP + Heptosyl-kdo2-lipidA in the cytosol. RXN0 5118c (EC 2.4.-.-), encoded by Aliivibrio_sp._A13_bc59__testmultiplegenomes.RAST.CDS.2447.
- ADP-L-glycero-D-manno-heptose + Heptosyl-kdo2-lipidA <-> ADP + Heptosyl-heptosyl-kdo2-lipidA in the cytosol. RXN0 5061c (EC 2.-.-.-), encoded by Aliivibrio_sp._A13_bc59__testmultiplegenomes.RAST.CDS.2452.
Subsystem: Lipid A-core biosynthesis (E. coli K-12)

- D-Lactate + Ubiquinone-8 -> Pyruvate + Ubiquinol-8 in the cytosol. DLACTDEHYDROGFAD RXNcmetaexpCPD 9956 (EC 1.1.-.-, 1.1.2.4, 1.1.5.-), encoded by Aliivibrio_sp._A13_bc59__testmultiplegenomes.RAST.CDS.635.
Subsystem: superpathway of methylglyoxal degradation

- H+ + NADH + Ubiquinone-8 -> NAD+ + Ubiquinol-8 in the cytosol. dihydronicotinamide adenine dinucleotide coenzyme Q reductase (EC 1.6.5.2, 1.6.5.3, 1.6.5.9), encoded by Aliivibrio_sp._A13_bc59__testmultiplegenomes.RAST.CDS.2113 or Aliivibrio_sp._A13_bc59__testmultiplegenomes.RAST.CDS.735.
- Succinate + Ubiquinone-8 -> Fumarate + Ubiquinol-8 in the cytosol. fumarate reductase complex ie FRD involved in anaerobic respiration repressed in aerobic respiration (EC 1.3.5.1, 1.3.99.1), encoded by Aliivibrio_sp._A13_bc59__testmultiplegenomes.RAST.CDS.2080 or (Aliivibrio_sp._A13_bc59__testmultiplegenomes.RAST.CDS.2082 and Aliivibrio_sp._A13_bc59__testmultiplegenomes.RAST.CDS.392 and Aliivibrio_sp._A13_bc59__testmultiplegenomes.RAST.CDS.393 and Aliivibrio_sp._A13_bc59__testmultiplegenomes.RAST.CDS.2083) or Aliivibrio_sp._A13_bc59__testmultiplegenomes.RAST.CDS.395 or Aliivibrio_sp._A13_bc59__testmultiplegenomes.RAST.CDS.394 or Aliivibrio_sp._A13_bc59__testmultiplegenomes.RAST.CDS.2081.
Subsystem: aerobic respiration I (cytochrome c)

- Acetyl-CoA + Spermidine -> H+ + CoA + N1-Acetylspermidine in the cytosol. SPERMACTRAN RXNc (EC 2.3.1.57), encoded by Aliivibrio_sp._A13_bc59__testmultiplegenomes.RAST.CDS.2804.
Subsystem: spermine and spermidine degradation I

- ATP [cytosol] + H2O [cytosol] + Tungstate [extracellular space] -> H+ [cytosol] + ADP [cytosol] + Phosphate [cytosol] + Tungstate [cytosol]. tungstate transport via ABC system periplasm (EC 7.3.2.g), encoded by Aliivibrio_sp._A13_bc59__testmultiplegenomes.RAST.CDS.1051 or Aliivibrio_sp._A13_bc59__testmultiplegenomes.RAST.CDS.1050 or Aliivibrio_sp._A13_bc59__testmultiplegenomes.RAST.CDS.1049.
Subsystem: bis(tungstenpterin) cofactor biosynthesis

- Glycerol 3-phosphate + Stearoyl-CoA (n-C18:0CoA) -> CoA + 1-octadecanoyl-sn-glycerol 3-phosphate in the cytosol. acyl CoA sn glycerol 3 phosphate 1 O acyltransferase (EC 2.3.1.15), encoded by Aliivibrio_sp._A13_bc59__testmultiplegenomes.RAST.CDS.2191.
Subsystem: superpathway of phospholipid biosynthesis I (bacteria)

- NAD+ + 6-Phospho-D-gluconate -> CO2 + NADH + D-Ribulose 5-phosphate in the cytosol. RXN 3341c (EC 1.1.1.343, 1.1.1.44), encoded by Aliivibrio_sp._A13_bc59__testmultiplegenomes.RAST.CDS.4183.
Subsystem: heterolactic fermentation

- H2O + H+ + 5-Methylthioadenosine -> Ammonium + 5'-Deoxy-5'-methylthioinosine in the cytosol. S methyl 5 thioadenosine amidohydrolase (EC 3.5.4.31), encoded by Aliivibrio_sp._A13_bc59__testmultiplegenomes.RAST.CDS.747 or Aliivibrio_sp._A13_bc59__testmultiplegenomes.RAST.CDS.894.
Subsystem: S-methyl-5'-thioadenosine degradation III

- H2O + H+ + (4-amino-2-methylpyrimidin-5-yl)methanaminium <-> Ammonium + 4-Amino-5-hydroxymethyl-2-methylpyrimidine in the cytosol. 4 amino 5 aminomethyl 2 methylpyrimidine aminohydrolase (EC 3.5.99.2), encoded by Aliivibrio_sp._A13_bc59__testmultiplegenomes.RAST.CDS.3645 or Aliivibrio_sp._A13_bc59__testmultiplegenomes.RAST.CDS.3646.
Subsystem: base-degraded thiamine salvage

- 2 H+ + 2-Methyl-4-amino-5-hydroxymethylpyrimidine diphosphate + 2-[(2R,5Z)-2-Carboxy-4-methylthiazol-5(2H)-ylidene]ethyl phosphate -> Diphosphate + CO2 + Thiamin monophosphate in the cytosol. thiamin phosphate synthase (EC 2.5.1.3), encoded by Aliivibrio_sp._A13_bc59__testmultiplegenomes.RAST.CDS.2354 or Aliivibrio_sp._A13_bc59__testmultiplegenomes.RAST.CDS.3648.
Subsystem: thiamine diphosphate biosynthesis I (E. coli)

- Octanoyl-ACP (n-C8:0ACP) + Gcv-H <-> H+ + ACP + N(6)-octanoyl-L-lysine residue in the cytosol. octanoyl GcvH transferase (EC 2.3.1.181), encoded by Aliivibrio_sp._A13_bc59__testmultiplegenomes.RAST.CDS.319.
Subsystem: lipoate biosynthesis and incorporation III (Bacillus)

- Hydrogen peroxide + 6-Amino-2-oxohexanoate -> H2O + CO2 + 5-Aminopentanoate in the cytosol. RXN 8243c, encoded by unknown gene.
Subsystem: L-lysine degradation VII

- Diphosphate + Adenylated-ThiS-Proteins -> ATP + C-terminal Gly-Gly residue in the cytosol. ATP ThiS adenylyltransferase (EC 2.7.7.73, 2.7.7.M15), encoded by Aliivibrio_sp._A13_bc59__testmultiplegenomes.RAST.CDS.2355.
- 2 H2O + H+ + 2-[(2R,5Z)-2-Carboxy-4-methylthiazol-5(2H)-ylidene]ethyl phosphate + C-terminal Gly-Gly residue -> 1-deoxy-D-xylulose 5-phosphate + imogly + C-terminal Gly-NH-CH(2)-C(O)SH residue in the cytosol. thiazole synthase (EC 2.8.1.10), encoded by Aliivibrio_sp._A13_bc59__testmultiplegenomes.RAST.CDS.2357.
Subsystem: thiazole biosynthesis II (aerobic bacteria)

- GTP + Mo-molybdopterin <-> Diphosphate + MGD in the cytosol. MobA (EC 2.7.7.77), encoded by Aliivibrio_sp._A13_bc59__testmultiplegenomes.RAST.CDS.1052.
Subsystem: guanylyl molybdenum cofactor biosynthesis

- Phosphate + Maltotetraose -> D-Glucose 1-phosphate + Maltotriose in the cytosol. maltodextrin phosphorylase (EC 2.4.1.1), encoded by Aliivibrio_sp._A13_bc59__testmultiplegenomes.RAST.CDS.2882.
Subsystem: glycogen degradation I

- UDP-2-acetamido-2,6-dideoxy-beta-L-talose <-> UDP-2-acetamido-2,6-dideoxy-L-galactose(2-) in the cytosol. UDP 2 acetamido 2 6 dideoxy beta L talose 2 epimerase (EC 5.1.3.28), encoded by Aliivibrio_sp._A13_bc59__testmultiplegenomes.RAST.CDS.2499.
Subsystem: UDP-N-acetyl-beta-L-fucosamine biosynthesis

- L-Lysine + 8-Amino-7-oxononanoate <-> 7,8-Diaminononanoate + L 2 Aminoadipate 6 semialdehyde in the cytosol. L lysine 8 amino 7 oxononanoate aminotransferase (EC 2.6.1.105), encoded by Aliivibrio_sp._A13_bc59__testmultiplegenomes.RAST.CDS.3732.
Subsystem: biotin biosynthesis II

- H+ + M02488 + Mo-molybdopterin <-> H2O + bis(molybdenum cofactor) in the cytosol. R_rxn41683, encoded by Aliivibrio_sp._A13_bc59__testmultiplegenomes.RAST.CDS.1052.
- 2 GTP + bis(molybdenum cofactor) <-> 2 Diphosphate + bis(guanylyl molybdopterin) cofactor in the cytosol. R_rxn44539 (EC 2.7.7.77), encoded by Aliivibrio_sp._A13_bc59__testmultiplegenomes.RAST.CDS.1052.
Subsystem: bis(guanylyl molybdenum cofactor) biosynthesis

- NADPH + S-Adenosyl-L-methionine + L-Tyrosine <-> NADP+ + L-Methionine + 5'-Deoxyadenosine + imogly + P-Cresol in the cytosol. R_rxn42709 (EC 4.1.99.19), encoded by Aliivibrio_sp._A13_bc59__testmultiplegenomes.RAST.CDS.2358.
Subsystem: thiazole biosynthesis I (facultative anaerobic bacteria)

- H2O + 1-hydroxy-2-methyl-2-(E)-butenyl 4-diphosphate + Oxidized-flavodoxins <-> 2 H+ + 2-C-methyl-D-erythritol 2,4-cyclodiphosphate + Reduced-flavodoxins in the cytosol. R_rxn43581 (EC 1.17.7.3), encoded by Aliivibrio_sp._A13_bc59__testmultiplegenomes.RAST.CDS.185.
Subsystem: methylerythritol phosphate pathway I

- H2O + 2 Oxidized ferredoxin + Formyl-methanofurans <-> H+ + CO2 + 2 Reduced ferredoxin + Methanofurans in the cytosol. R_rxn46184 (EC 1.2.7.12), encoded by Aliivibrio_sp._A13_bc59__testmultiplegenomes.RAST.CDS.1346 or Aliivibrio_sp._A13_bc59__testmultiplegenomes.RAST.CDS.1737.
Subsystem: methanogenesis from H2 and CO2

- Reduced FMN + DMAP <-> Phosphate + 3,3,4,5-tetramethyl-7-[(2S,3S,4R)-2,3,4-trihydroxy-5-(phosphonatooxy)pentyl]-2,3-dihydro-1H,7H-naphtho[1,8-fg]pteridine-9,11(8H,10H)-dione in the cytosol. R_rxn46694 (EC 2.5.1.129), encoded by Aliivibrio_sp._A13_bc59__testmultiplegenomes.RAST.CDS.2572.
Subsystem: prenylated FMNH2 biosynthesis